Cardiolipin Biosynthesis CL(16:0/16:0/18:0/22:6(4Z,7Z,10Z,13Z,16Z,19Z)) (SMP0068433, PW069446)

Organism: Mus musculus
Category: Metabolic

Summary
Cardiolipin (CL) is an important component of the inner mitochondrial membrane where it constitutes about 20% of the total lipid composition. It is essential for the optimal function of numerous enzymes that are involved in mitochondrial energy metabolism (Wikipedia). Cardiolipin biosynthesis occurs mainly in the mitochondria, but there also exists an alternative synthesis route for CDP-diacylglycerol that takes place in the endoplasmic reticulum. This second route may supplement this pathway. All membrane-localized enzymes are coloured dark green in the image. First, dihydroxyacetone phosphate (or glycerone phosphate) from glycolysis is used by the cytosolic enzyme glycerol-3-phosphate dehydrogenase [NAD(+)] to synthesize sn-glycerol 3-phosphate. Second, the mitochondrial outer membrane enzyme glycerol-3-phosphate acyltransferase esterifies an acyl-group to the sn-1 position of sn-glycerol 3-phosphate to form 1-acyl-sn-glycerol 3-phosphate (lysophosphatidic acid or LPA). Third, the enzyme 1-acyl-sn-glycerol-3-phosphate acyltransferase converts LPA into phosphatidic acid (PA or 1,2-diacyl-sn-glycerol 3-phosphate) by esterifying an acyl-group to the sn-2 position of the glycerol backbone. PA is then transferred to the inner mitochondrial membrane to continue cardiolipin synthesis. Fourth, magnesium-dependent phosphatidate cytidylyltransferase catalyzes the conversion of PA into CDP-diacylglycerol. Fifth, CDP-diacylglycerol--glycerol-3-phosphate 3-phosphatidyltransferase synthesizes phosphatidylglycerophosphate (PGP). Sixth, phosphatidylglycerophosphatase and protein-tyrosine phosphatase dephosphorylates PGP to form phosphatidylglycerol (PG). Last, cardiolipin synthase catalyzes the synthesis of cardiolipin by transferring a phosphatidyl group from a second CDP-diacylglycerol to PG. It requires a divalent metal cation cofactor.

Proteins
Glycerol-3-phosphate acyltransferase 1, mitochondrial (Gpam, Q61586); Phosphatidylglycerophosphatase and protein-tyrosine phosphatase 1 (Ptpmt1, Q66GT5); CDP-diacylglycerol--glycerol-3-phosphate 3-phosphatidyltransferase, mitochondrial (Pgs1, Q8BHF7); Phosphatidate cytidylyltransferase 2 (Cds2, Q99L43); 1-acyl-sn-glycerol-3-phosphate acyltransferase epsilon (Agpat5, Q9D1E8); Cardiolipin synthase (CMP-forming) (Crls1, Q80ZM8); Glycerol-3-phosphate dehydrogenase [NAD(+)], cytoplasmic (Gpd1, P13707)

Metabolites
CDP-DG(16:0/16:0); CDP-DG(18:0/22:6(4Z,7Z,10Z,13Z,16Z,19Z)); CL(16:0/16:0/18:0/22:6(4Z,7Z,10Z,13Z,16Z,19Z)); Coenzyme A; Cytidine monophosphate; Cytidine triphosphate; Dihydroxyacetone phosphate; Glycerol 3-phosphate; Hydrogen Ion; LPA(16:0/0:0); NAD; NADH; PA(16:0/16:0); PG(16:0/16:0); PGP(16:0/16:0); Palmityl-CoA; Phosphate; Pyrophosphate; Water

Reactions
1. NADH + Dihydroxyacetone phosphate + Hydrogen Ion => NAD + Glycerol 3-phosphate; enzyme: Glycerol-3-phosphate dehydrogenase [NAD(+)], cytoplasmic (Gpd1)
2. Palmityl-CoA + Glycerol 3-phosphate => Coenzyme A + LPA(16:0/0:0); enzyme: Glycerol-3-phosphate acyltransferase 1, mitochondrial (Gpam)
3. Palmityl-CoA + LPA(16:0/0:0) => Coenzyme A + PA(16:0/16:0); enzyme: 1-acyl-sn-glycerol-3-phosphate acyltransferase epsilon (Agpat5)
4. Transport: PA(16:0/16:0) [Mitochondrial Outer Membrane] => PA(16:0/16:0) [Mitochondrial Inner Membrane]
5. Cytidine triphosphate + PA(16:0/16:0) => Pyrophosphate + CDP-DG(16:0/16:0); enzyme: Phosphatidate cytidylyltransferase 2 (Cds2); EC 2.7.7.41
6. Glycerol 3-phosphate + CDP-DG(16:0/16:0) => Cytidine monophosphate + PGP(16:0/16:0); enzyme: CDP-diacylglycerol--glycerol-3-phosphate 3-phosphatidyltransferase, mitochondrial (Pgs1); EC 2.7.8.5
7. Water + PGP(16:0/16:0) => PG(16:0/16:0) + Phosphate; enzyme: Phosphatidylglycerophosphatase and protein-tyrosine phosphatase 1 (Ptpmt1)
8. CDP-DG(18:0/22:6(4Z,7Z,10Z,13Z,16Z,19Z)) + PG(16:0/16:0) => Cytidine monophosphate + CL(16:0/16:0/18:0/22:6(4Z,7Z,10Z,13Z,16Z,19Z)); enzyme: Cardiolipin synthase (CMP-forming) (Crls1)

Linked pathways
Glycolysis via Dihydroxyacetone phosphate